Cardiolipin Biosynthesis CL(18:2(9Z,11Z)/18:2(9Z,11Z)/16:1(9Z)/18:2(9Z,11Z)) (PW218220)

Organism: Homo sapiens
Category: Metabolic

Description
Cardiolipin (CL) is an important component of the inner mitochondrial membrane where it constitutes about 20% of the total lipid composition. It is essential for the optimal function of numerous enzymes that are involved in mitochondrial energy metabolism (Wikipedia). Cardiolipin biosynthesis occurs mainly in the mitochondria, but there also exists an alternative synthesis route for CDP-diacylglycerol that takes place in the endoplasmic reticulum. This second route may supplement this pathway. All membrane-localized enzymes are coloured dark green in the image. First, dihydroxyacetone phosphate (or glycerone phosphate) from glycolysis is used by the cytosolic enzyme glycerol-3-phosphate dehydrogenase [NAD(+)] to synthesize sn-glycerol 3-phosphate. Second, the mitochondrial outer membrane enzyme glycerol-3-phosphate acyltransferase esterifies an acyl-group to the sn-1 position of sn-glycerol 3-phosphate to form 1-acyl-sn-glycerol 3-phosphate (lysophosphatidic acid or LPA). Third, the enzyme 1-acyl-sn-glycerol-3-phosphate acyltransferase converts LPA into phosphatidic acid (PA or 1,2-diacyl-sn-glycerol 3-phosphate) by esterifying an acyl-group to the sn-2 position of the glycerol backbone. PA is then transferred to the inner mitochondrial membrane to continue cardiolipin synthesis. Fourth, magnesium-dependent phosphatidate cytidylyltransferase catalyzes the conversion of PA into CDP-diacylglycerol. Fifth, CDP-diacylglycerol--glycerol-3-phosphate 3-phosphatidyltransferase synthesizes phosphatidylglycerophosphate (PGP). Sixth, phosphatidylglycerophosphatase and protein-tyrosine phosphatase dephosphorylates PGP to form phosphatidylglycerol (PG). Last, cardiolipin synthase catalyzes the synthesis of cardiolipin by transferring a phosphatidyl group from a second CDP-diacylglycerol to PG. It requires a divalent metal cation cofactor.

Proteins
Glycerol-3-phosphate dehydrogenase [NAD(+)], cytoplasmic (GPD1, P21695); 1-Acyl-sn-glycerol-3-phosphate acyltransferase epsilon (AGPAT5, Q9NUQ2); Phosphatidate cytidylyltransferase 2 (CDS2, O95674); CDP-diacylglycerol--glycerol-3-phosphate 3-phosphatidyltransferase, mitochondrial (PGS1, Q32NB8); Phosphatidylglycerophosphatase and protein-tyrosine phosphatase 1 (PTPMT1, Q8WUK0); Glycerol-3-phosphate acyltransferase

Genes in the diagram
GPAM

Metabolites
(9Z,11Z)-Octadecadienoyl-CoA; CDP-DG(18:2(9Z,11Z)/18:2(9Z,11Z)); Coenzyme A; Cytidine monophosphate; Cytidine triphosphate; Dihydroxyacetone phosphate; Glycerol 3-phosphate; Hydrogen Ion; NAD; NADH; PG(16:0/16:0); Phosphate; Pyrophosphate; Water

Reactions among these elements
1. Dihydroxyacetone phosphate + NADH => Glycerol 3-phosphate + NAD; enzyme: Glycerol-3-phosphate dehydrogenase [NAD(+)], cytoplasmic (GPD1)

References
PMID 16678169, PMID 21173190, PMID 22409430, PMID 18238778, PMID 16460752